SRR9274673.asm1 (Gibbons-Lab/2021_microbiome_course_data): Xylan Metabolism
Organism: an organism or community that the file does not name
4 reactions and 2 genes.
The model file names no subsystems; reactions are grouped by the subsystem or pathway that their identifiers have in BiGG, VMH, KEGG or MetaCyc, so a group may be only a fragment of its pathway.

reaction | equation | compartment | EC | gene rule | PMID
Alpha-glucuronidase, de-branching xylan | H2O + Xylan (4 backbone units, 1 glcur side chain) <=> D-Glucuronate + Xylotetraose | cytosol | - | - | -
Exo-xylosidase | 3 H2O + Xylotetraose <=> 4 D-Xylose | cytosol | - | k141_133_69 or k141_78_71 | -
Exo-xylosidase | 2 H2O + Xylotriose <=> 3 D-Xylose | cytosol | - | k141_133_69 or k141_78_71 | -
Exo-xylosidase | H2O + Xylobiose <=> 2 D-Xylose | cytosol | - | k141_133_69 or k141_78_71 | -